Ubiquinone and other terpenoid-quinone biosynthesis in Methylocella silvestris (strain BL2 / DSM 15510 / NCIMB 13906)
Subsystem of Path2Models BMID000000141260, a genome-scale metabolic model of Methylocella silvestris (strain BL2 / DSM 15510 / NCIMB 13906). It holds 18 reactions and 9 genes.
The model assigns no subsystems; reactions are grouped by the KEGG pathway of their KEGG reaction, so a group may be only a fragment of its pathway. Arrows are two-way because the pipeline did not curate directions.

1. S-adenosyl-L-methionine:3-polyprenylcatechol 1-O-methyltransferase (MNXR18371_i), EC 2.1.1.222
   H(+) + S-adenosyl-L-homocysteine + 2-Polyprenyl-6-methoxyphenol <=> S-adenosyl-L-methionine + 2-Polyprenyl-6-hydroxyphenol  (intracellular)
   Genes: Msil_1561

2. 2-polyprenylphenol,NADPH:oxygen oxidoreductase (6-hydroxylating) (MNXR18370_i)
   H2O + NADP(+) + 2-Polyprenyl-6-hydroxyphenol <=> H(+) + dioxygen + 2-Polyprenylphenol + NADPH  (intracellular)
   Genes: Msil_2241

3. 4-hydroxy-3-polyprenylbenzoate carboxy-lyase (MNXR59754_i), EC 4.1.1.-
   H(+) + 4-Hydroxy-3-polyprenylbenzoate <=> CO(2) + 2-Polyprenylphenol  (intracellular)
   Genes: Msil_2938

4. 3-octaprenyl-4-hydroxybenzoate carboxy-lyase (MNXR3978_i), EC 4.1.1.-
   H(+) + 4-hydroxy-3-octaprenylbenzoate <=> CO(2) + 2-octaprenylphenol  (intracellular)
   Genes: Msil_2938

5. R04987 (MNXR15867_i), EC 1.14.13.-
   3-(all-trans-octaprenyl)benzene-1,2-diol + H2O + NADP(+) <=> H(+) + 2-octaprenylphenol + dioxygen + NADPH  (intracellular)
   Genes: Msil_2241 or MetaCyc_GCND_2280_MONOMER

6. 4-Hydroxyphenylpyruvate:oxygen oxidoreductase (hydroxylating,decarboxylating) (MNXR120_i), EC 1.13.11.27
   CO(2) + homogentisate <=> 3-(4-hydroxyphenyl)pyruvate + dioxygen  (intracellular)

7. L-tyrosine:2-oxoglutarate aminotransferase (MNXR32524_i), EC 2.6.1.1, 2.6.1.5, 2.6.1.57, 2.6.1.9
   2-oxoglutarate + L-tyrosine zwitterion <=> 3-(4-hydroxyphenyl)pyruvate + L-glutamate  (intracellular)
   Genes: Msil_2961 or Msil_1208

8. S-adenosyl-L-methionine:3-(all-trans-octaprenyl)benzene-1,2-diol 2-O-methyltransferase (MNXR3953_i), EC 2.1.1.222, 2.1.1.64
   H(+) + 2-methoxy-6-(all-trans-octaprenyl)phenol + S-adenosyl-L-homocysteine <=> S-adenosyl-L-methionine + 3-(all-trans-octaprenyl)benzene-1,2-diol  (intracellular)
   Genes: Msil_1561 or MetaCyc_GCND_2254_MONOMER

9. R08781 (MNXR60921_i), EC 2.1.1.114, 2.1.1.64
   S-adenosyl-L-homocysteine + Ubiquinone <=> S-adenosyl-L-methionine + 2-Polyprenyl-3-methyl-5-hydroxy-6-methoxy-1,4-benzoquinone  (intracellular)
   Genes: Msil_1561

10. R05614 (MNXR59897_i), EC 2.1.1.64
   H(+) + S-adenosyl-L-homocysteine + Ubiquinone-8 <=> S-adenosyl-L-methionine + 5-hydroxy-6-methoxy-3-methyl-2-octaprenyl-1,4-benzoquinone  (intracellular)
   Genes: Msil_1561

11. R06859 (MNXR60302_i), EC 2.1.1.163
   H(+) + Phylloquinone + S-adenosyl-L-homocysteine <=> S-adenosyl-L-methionine + demethylphylloquinone  (intracellular)
   Genes: Msil_2240

12. S-adenosyl-L-methione:demethylmenaquinone methyltransferase (MNXR59755_i), EC 2.1.1.163
   H(+) + S-adenosyl-L-homocysteine + Menaquinone <=> S-adenosyl-L-methionine + 2-Demethylmenaquinone  (intracellular)
   Genes: Msil_2240

13. R08774 (MNXR60917_i), EC 2.1.1.201
   S-adenosyl-L-homocysteine + 2-Polyprenyl-3-methyl-6-methoxy-1,4-benzoquinone <=> S-adenosyl-L-methionine + 2-Polyprenyl-6-methoxy-1,4-benzoquinone  (intracellular)
   Genes: Msil_2240

14. methyltransferase (MNXR56039_i), EC 2.1.1.163, 2.1.1.201
   H(+) + S-adenosyl-L-homocysteine + 2-Octaprenyl-3-methyl-6-methoxy-1,4-benzoquinone <=> S-adenosyl-L-methionine + 6-methoxy-2-octaprenyl-1,4-benzoquinone  (intracellular)
   Genes: Msil_2240

15. Polyisopentenylpyrolinate:4-hydroxybenzoate nonaprenyltransferase (MNXR59756_i), EC 2.5.1.-, 2.5.1.39
   H(+) + diphosphate(3-) + 4-Hydroxy-3-polyprenylbenzoate <=> 4-hydroxybenzoate + all-trans-Polyprenyl diphosphate  (intracellular)
   Genes: Msil_2904

16. all-trans-octaprenyl-diphosphate:4-hydroxybenzoate 3-octaprenyltransferase (MNXR55621_i), EC 2.5.1.-, 2.5.1.39
   4-hydroxybenzoate + all-trans-Octaprenyl diphosphate <=> diphosphate(3-) + 4-hydroxy-3-octaprenylbenzoate  (intracellular)
   Genes: Msil_2904

17. solanesyl-diphosphate:4-hydroxybenzoate nonaprenyltransferase (MNXR58354_i), EC 2.5.1.39
   H(+) + diphosphate(3-) + nonaprenyl-4-hydroxybenzoate <=> 4-hydroxybenzoate + Solanesyl diphosphate  (intracellular)

18. R05616 (MNXR59898_i), EC 2.5.1.-, 2.5.1.39
   all-trans-Hexaprenyl diphosphate + 4-hydroxybenzoate <=> diphosphate(3-) + 3-hexaprenyl-4-hydroxybenzoate  (intracellular)